# Fatty acid degradation - Staphylococcus aureus subsp. aureus ST228/15532 (MRSA)
KEGG pathway sauk00071
Organism: Staphylococcus aureus subsp. aureus ST228/15532 (MRSA) (Prokaryotes > Bacteria > Bacilli > Staphylococcus)
The steps and any description are KEGG's general ones. This genome's genes are matched to them by orthology.
Class: Metabolism > Lipid metabolism

Reactions:
- (S)-3-Hydroxyhexadecanoyl-CoA <=> 3-Oxopalmitoyl-CoA. (S)-3-Hydroxyhexadecanoyl-CoA + NAD+ <=> 3-Oxopalmitoyl-CoA + NADH + H+ (R04737, EC 1.1.1.35). Catalysed by 3-hydroxyacyl-CoA dehydrogenase: SAI3T3_1001770.
- 3-Oxopalmitoyl-CoA <=> Tetradecanoyl-CoA + Acetyl-CoA. Tetradecanoyl-CoA + Acetyl-CoA <=> CoA + 3-Oxopalmitoyl-CoA (R03991, EC 2.3.1.16). Catalysed by acetyl-CoA acyltransferase: SAI3T3_1001760.
- (S)-3-Hydroxytetradecanoyl-CoA <=> 3-Oxotetradecanoyl-CoA. (S)-3-Hydroxytetradecanoyl-CoA + NAD+ <=> 3-Oxotetradecanoyl-CoA + NADH (R04739, EC 1.1.1.35). Catalysed by 3-hydroxyacyl-CoA dehydrogenase: SAI3T3_1001770.
- 3-Oxotetradecanoyl-CoA <=> Lauroyl-CoA + Acetyl-CoA. Lauroyl-CoA + Acetyl-CoA <=> CoA + 3-Oxotetradecanoyl-CoA (R03858, EC 2.3.1.16). Catalysed by acetyl-CoA acyltransferase: SAI3T3_1001760.
- (S)-3-Hydroxydodecanoyl-CoA <=> 3-Oxododecanoyl-CoA. (S)-3-Hydroxydodecanoyl-CoA + NAD+ <=> 3-Oxododecanoyl-CoA + NADH + H+ (R04741, EC 1.1.1.35). Catalysed by 3-hydroxyacyl-CoA dehydrogenase: SAI3T3_1001770.
- 3-Oxododecanoyl-CoA <=> Decanoyl-CoA + Acetyl-CoA. Decanoyl-CoA + Acetyl-CoA <=> CoA + 3-Oxododecanoyl-CoA (R04742, EC 2.3.1.16). Catalysed by acetyl-CoA acyltransferase: SAI3T3_1001760.
- (S)-Hydroxydecanoyl-CoA <=> 3-Oxodecanoyl-CoA. (S)-Hydroxydecanoyl-CoA + NAD+ <=> 3-Oxodecanoyl-CoA + NADH + H+ (R04743, EC 1.1.1.35). Catalysed by 3-hydroxyacyl-CoA dehydrogenase: SAI3T3_1001770.
- 3-Oxodecanoyl-CoA <=> Octanoyl-CoA + Acetyl-CoA. Octanoyl-CoA + Acetyl-CoA <=> CoA + 3-Oxodecanoyl-CoA (R03778, EC 2.3.1.16). Catalysed by acetyl-CoA acyltransferase: SAI3T3_1001760.
- (S)-3-Hydroxyoctanoyl-CoA <=> 3-Oxooctanoyl-CoA. (S)-3-Hydroxyoctanoyl-CoA + NAD+ <=> 3-Oxooctanoyl-CoA + NADH + H+ (R04745, EC 1.1.1.35). Catalysed by 3-hydroxyacyl-CoA dehydrogenase: SAI3T3_1001770.
- 3-Oxooctanoyl-CoA <=> Hexanoyl-CoA + Acetyl-CoA. Hexanoyl-CoA + Acetyl-CoA <=> CoA + 3-Oxooctanoyl-CoA (R04747, EC 2.3.1.16). Catalysed by acetyl-CoA acyltransferase: SAI3T3_1001760.
- (S)-Hydroxyhexanoyl-CoA <=> 3-Oxohexanoyl-CoA. (S)-Hydroxyhexanoyl-CoA + NAD+ <=> 3-Oxohexanoyl-CoA + NADH + H+ (R04748, EC 1.1.1.35). Catalysed by 3-hydroxyacyl-CoA dehydrogenase: SAI3T3_1001770.
- 3-Oxohexanoyl-CoA <=> Butanoyl-CoA + Acetyl-CoA. Acetyl-CoA + Butanoyl-CoA <=> CoA + 3-Oxohexanoyl-CoA (R01177, EC 2.3.1.16, 2.3.1.9). Catalysed by acetyl-CoA C-acetyltransferase: SAI3T3_1002720, SAI3T3_1004460; acetyl-CoA acyltransferase: SAI3T3_1001760.
- (S)-3-Hydroxybutanoyl-CoA <=> Acetoacetyl-CoA. (S)-3-Hydroxybutanoyl-CoA + NAD+ <=> Acetoacetyl-CoA + NADH + H+ (R01975, EC 1.1.1.35). Catalysed by 3-hydroxyacyl-CoA dehydrogenase: SAI3T3_1001770.
- Acetoacetyl-CoA <=> Acetyl-CoA. 2 Acetyl-CoA <=> CoA + Acetoacetyl-CoA (R00238, EC 2.3.1.16, 2.3.1.9). Catalysed by acetyl-CoA C-acetyltransferase: SAI3T3_1002720, SAI3T3_1004460; acetyl-CoA acyltransferase: SAI3T3_1001760.
- Hexadecanoic acid <=> Palmitoyl-CoA. ATP + Hexadecanoic acid + CoA <=> AMP + Palmitoyl-CoA + Diphosphate (R01280, EC 6.2.1.3). Catalysed by long-chain-fatty-acid---CoA ligase: SAI3T3_1001790.
- Glutaryl-CoA => Crotonoyl-CoA. Glutaryl-CoA + FAD <=> FADH2 + Crotonoyl-CoA + CO2 (R02487, EC 1.3.8.6). Catalysed by glutaryl-CoA dehydrogenase: fadD (SAI3T3_1001780).
- Primary alcohol <=> Aldehyde. Primary alcohol + NAD+ <=> Aldehyde + NADH + H+ (R00623, EC 1.1.1.1). Catalysed by acetaldehyde dehydrogenase / alcohol dehydrogenase: adhE (SAI3T3_1001030); alcohol dehydrogenase, propanol-preferring: SAI3T3_1004680.
- Aldehyde <=> Fatty acid. Aldehyde + NAD+ + H2O <=> Fatty acid + NADH + H+ (R00631, EC 1.2.1.3). Catalysed by aldehyde dehydrogenase (NAD+): SAI3T3_1001200, aldA (SAI3T3_1015630).

Modules complete in this genome:
- beta-Oxidation, acyl-CoA synthesis (M00086)
